glu_ana (SBRG/MetPath): Methylglyoxal Metabolism
Organism: Escherichia coli str. K-12 substr. MG1655
9 reactions and 8 genes.

reaction | equation | compartment | EC | gene rule | PMID
Aminoacetone:oxygen oxidoreductase(deaminating)(flavin-containing) | Aminoacetone + H2O + O2 => Hydrogen peroxide + Methylglyoxal + Ammonium | cytosol | 1.4.3.21, 1.4.3.4, 1.4.3.6 | - | -
Aldose reductase (methylglyoxal) | H+ + Methylglyoxal + Nicotinamide adenine dinucleotide phosphate - reduced => Acetol + Nicotinamide adenine dinucleotide phosphate | cytosol | 1.1.1, 1.1.1.- | dkgA or dkgB or yeaE or gpr | -
Glyoxalase III | H2O + Methylglyoxal => H+ + D-Lactate | cytosol | 4.2.1.130 | - | -
D-Lactaldehyde:NAD+ 1-oxidoreductase | H+ + Methylglyoxal + Nicotinamide adenine dinucleotide - reduced => D-Lactaldehyde + Nicotinamide adenine dinucleotide | cytosol | 1.1.1.78, 1.1.1.79 | gldA | -
Lacaldehyde reductase (R-propane-1,2-diol forming) | H+ + D-Lactaldehyde + Nicotinamide adenine dinucleotide - reduced <=> (R)-Propane-1,2-diol + Nicotinamide adenine dinucleotide | cytosol | 1.1.1.77 | - | -
L-Lactaldehyde:NADP+ 1-oxidoreductase | H+ + Methylglyoxal + Nicotinamide adenine dinucleotide phosphate - reduced => L-Lactaldehyde + Nicotinamide adenine dinucleotide phosphate | cytosol | 1.1.1.283, 1.2.1.49 | - | -
Lactoylglutathione lyase | Reduced glutathione + Methylglyoxal => (R)-S-Lactoylglutathione | cytosol | 4.4.1.5 | gloA | -
Hydroxyacylglutathione hydrolase | H2O + (R)-S-Lactoylglutathione => Reduced glutathione + H+ + D-Lactate | cytosol | 3.1.2.6 | gloB | -
Methylglyoxal synthase | Dihydroxyacetone phosphate => Methylglyoxal + Phosphate | cytosol | 4.2.3.3 | mgsA | -